One subsystem of KBase model GCF_001432245.1, a genome-scale metabolic model of Staphylococcus equorum: 10 reactions and 18 genes.
The model file names no subsystems; reactions are grouped by the subsystem or pathway that their identifiers have in BiGG, VMH, KEGG or MetaCyc, so a group may be only a fragment of its pathway.

1. hydrogenase (ubiquinone-8: 2 protons), EC 1.18.99.1
   2 H+ [cytosol] + H2 [cytosol] + Ubiquinone-8 [cytosol] => 2 H+ [extracellular space] + Ubiquinol-8 [cytosol]
   Genes: SE1039_RS04225

2. succinate dehyrdogenase
   FADH2 + Ubiquinone-8 => FAD + H+ + Ubiquinol-8  (cytosol)
   Genes: (SE1039_RS04490 and SE1039_RS04495) or SE1039_RS04485

3. quinone reductase, EC 1.6.5.2, 1.6.5.3
   NADH + H+ + 2-Demethylmenaquinone 8 => NAD + 2-Demethylmenaquinol 8  (cytosol)
   Genes: (SE1039_RS03500 and SE1039_RS03975 and SE1039_RS11905 and SE1039_RS03515) or SE1039_RS00650

4. lactate oxidation, EC 1.1.2.3
   L-Lactate + Ubiquinone-8 => Pyruvate + Ubiquinol-8  (cytosol)
   Genes: SE1039_RS07890 and SE1039_RS11655

5. Nitrate reductase (Ubiquinol-8), EC 1.7.99.4
   2 H+ [cytosol] + Nitrate [cytosol] + Ubiquinol-8 [cytosol] => H2O [cytosol] + 2 H+ [extracellular space] + Nitrite [cytosol] + Ubiquinone-8 [cytosol]
   Genes: SE1039_RS10535 and SE1039_RS10530 and SE1039_RS10525 and SE1039_RS10520

6. Nitrate reductase (Menaquinol-8)
   2 H+ [cytosol] + Nitrate [cytosol] + Menaquinol 8 [cytosol] <=> H2O [cytosol] + 2 H+ [extracellular space] + Nitrite [cytosol] + Menaquinone 8 [cytosol]
   Genes: SE1039_RS10550 or (SE1039_RS10535 and SE1039_RS10530 and SE1039_RS10525 and SE1039_RS10520)

7. NADH dehydrogenase (menaquinone-8 & 0 protons), EC 1.6.5.3
   NADH + H+ + Menaquinone 8 => NAD + Menaquinol 8  (cytosol)
   Genes: (SE1039_RS03500 and SE1039_RS03975 and SE1039_RS11905 and SE1039_RS03515) or SE1039_RS00650

8. cytochrome oxidase bd (menaquinol-8: 2 protons)
   0.5 O2 [cytosol] + 2 H+ [cytosol] + Menaquinol 8 [cytosol] => H2O [cytosol] + 2 H+ [extracellular space] + Menaquinone 8 [cytosol]
   Genes: SE1039_RS04225 or SE1039_RS04230 or SE1039_RS04485

9. glycerol-3-phosphate dehydrogenase (menaquinone-8), EC 1.1.99.5
   Glycerol-3-phosphate + Menaquinone 8 => Glycerone-phosphate + Menaquinol 8  (cytosol)
   Genes: SE1039_RS05610

10. L-Lactate dehydrogenase (menaquinone), EC 1.1.2.3
   L-Lactate + Menaquinone 8 => Pyruvate + Menaquinol 8  (cytosol)
   Genes: SE1039_RS07890 and SE1039_RS11655

Subsystem: Oxidative Phosphorylation